One subsystem of S1SBMLmodel (Benjamin-Reyes-S/MitoCore-curation-workflow), a genome-scale metabolic model of Homo sapiens: 18 reactions and 14 genes.

- L-Arginine [external] <-> L-Arginine [cytosol]. ARGtiDF L-arginine transport via diffusion (extracellular to cytosol), no gene assigned.
- L-Aspartate [cytosol] <-> L-Aspartate [external]. ASPte L-aspartate transport, no gene assigned. MetaNetX MNXR96107.
- L-Glutamate [external] -> L-Glutamate [cytosol]. GLUt MitoCore L-glutamate transport, no gene assigned. Closed in the default model.
- L-Glutamine [external] -> L-Glutamine [cytosol]. r2525 L glutamine transport, no gene assigned. Closed in the default model.
- H [external] + Glycine [external] -> H [cytosol] + Glycine [cytosol]. GLYt2r glycine reversible transport via proton symport, encoded by (SLC7A8 and SLC3A2) or SLC7A2 or SLC7A5 or SLC36A1 or SLC7A10 or SLC7A1 or SLC43A1 or SLC7A7 or SLC6A18 or SLC7A3 or SLC43A2. MetaNetX MNXR100368.
- H [cytosol] + Glycine [cytosol] -> H [external] + Glycine [external]. GLYt2r glycine reversible transport via proton symport, encoded by (SLC7A8 and SLC3A2) or SLC7A2 or SLC7A5 or SLC36A1 or SLC7A10 or SLC7A1 or SLC43A1 or SLC7A7 or SLC6A18 or SLC7A3 or SLC43A2. MetaNetX MNXR100368.
- H [external] + L-Proline [external] -> H [cytosol] + L-Proline [cytosol]. PROt2r L-proline reversible transport via proton symport, encoded by SLC7A2 or SLC7A8 or SLC7A5 or SLC36A1 or SLC7A1 or SLC43A1 or SLC7A7 or SLC7A3 or SLC43A2. MetaNetX MNXR146138.
- H [cytosol] + L-Proline [cytosol] -> H [external] + L-Proline [external]. PROt2r L-proline reversible transport via proton symport, encoded by SLC7A2 or SLC7A8 or SLC7A5 or SLC36A1 or SLC7A1 or SLC43A1 or SLC7A7 or SLC7A3 or SLC43A2. MetaNetX MNXR146138.
- L-Serine [external] -> L-Serine [cytosol]. r2526 L-serine transport, encoded by (SLC7A8 and SLC3A2) or SLC7A2 or SLC7A5 or SLC36A1 or SLC7A10 or SLC7A1 or SLC43A1 or SLC7A7 or SLC7A3 or SLC43A2. MetaNetX MNXR104354.
- L-Serine [cytosol] -> L-Serine [external]. r2526 L-serine transport, encoded by (SLC7A8 and SLC3A2) or SLC7A2 or SLC7A5 or SLC36A1 or SLC7A10 or SLC7A1 or SLC43A1 or SLC7A7 or SLC7A3 or SLC43A2. MetaNetX MNXR104354.
- L-Tyrosine [external] -> L-Tyrosine [cytosol]. TYRt L-tyrosine transport, encoded by (SLC7A8 and SLC3A2) or SLC7A2 or SLC7A5 or SLC16A10 or SLC36A1 or SLC7A1 or SLC43A1 or SLC7A7 or SLC7A3 or SLC43A2. MetaNetX MNXR105002.
- L-Tyrosine [cytosol] -> L-Tyrosine [external]. TYRt L-tyrosine transport, encoded by (SLC7A8 and SLC3A2) or SLC7A2 or SLC7A5 or SLC16A10 or SLC36A1 or SLC7A1 or SLC43A1 or SLC7A7 or SLC7A3 or SLC43A2. MetaNetX MNXR105002.
- L-Asparagine [external] -> L-Asparagine [cytosol]. r2532 L-asparagine transport, encoded by (SLC7A8 and SLC3A2) or SLC7A2 or SLC7A5 or SLC36A1 or SLC7A1 or SLC43A1 or SLC7A7 or SLC7A3 or SLC43A2. MetaNetX MNXR96069.
- L-Asparagine [cytosol] -> L-Asparagine [external]. r2532 L-asparagine transport, encoded by (SLC7A8 and SLC3A2) or SLC7A2 or SLC7A5 or SLC36A1 or SLC7A1 or SLC43A1 or SLC7A7 or SLC7A3 or SLC43A2. MetaNetX MNXR96069.
- H [external] + L-Alanine [external] -> H [cytosol] + L-Alanine [cytosol]. ALAt2r L-alanine reversible transport via proton symport, encoded by (SLC7A8 and SLC3A2) or SLC7A2 or SLC7A5 or SLC36A1 or SLC7A10 or SLC7A1 or SLC43A1 or SLC7A7 or SLC7A3 or SLC43A2. MetaNetX MNXR151244.
- H [cytosol] + L-Alanine [cytosol] -> H [external] + L-Alanine [external]. ALAt2r L-alanine reversible transport via proton symport, encoded by (SLC7A8 and SLC3A2) or SLC7A2 or SLC7A5 or SLC36A1 or SLC7A10 or SLC7A1 or SLC43A1 or SLC7A7 or SLC7A3 or SLC43A2. MetaNetX MNXR151244.
- L-Cysteine [external] + 7.54216e-06 Pseudo-metabolite of protein ENSG00000125166 [sMOMENT] + 0.000358388 prot_pool pseudometabolite for unmeasured proteins [autoPACMEN] -> L-Cysteine [cytosol]. CYStec L-cysteine transport via diffusion (extracellular to cytosol) (EC 2.6.1.1), encoded by GOT2. Rhea 17441; KEGG R00895; MetaNetX MNXR97029.
- L-Cysteine [cytosol] + 7.54216e-06 Pseudo-metabolite of protein ENSG00000125166 [sMOMENT] + 0.000358388 prot_pool pseudometabolite for unmeasured proteins [autoPACMEN] -> L-Cysteine [external]. CYStec L-cysteine transport via diffusion (extracellular to cytosol) (EC 2.6.1.1), encoded by GOT2. Rhea 17441; KEGG R00895; MetaNetX MNXR97029.

Genes: SLC7A8, SLC3A2, SLC7A2, SLC7A5, SLC36A1, SLC7A10, SLC7A1, SLC43A1, SLC7A7, SLC6A18, SLC7A3, SLC43A2, SLC16A10, GOT2

Subsystem: Boundary conditions - nonessential amino acids